S-methyl-5-thio-alpha-D-ribose 1-phosphate degradation III in an organism or community that the file does not name
Subsystem of GCA_000024945.1 (dienerlab/2026_strain_course), a genome-scale metabolic model of an organism or community that the file does not name. It holds 5 reactions and 5 genes.

1. O-acetyl-L-homoserine:methanethiol 3-amino-3-carboxypropyltransferase (rxn00453_c0), EC 2.5.1.49
   MTTL + O-Acetyl-L-homoserine -> H+ + L-Methionine + Acetate  (cytosol)
   Genes: CP001820_1_267 or CP001820_1_270
   KEGG R00651; MetaNetX MNXR95634

2. O-acetyl-L-homoserine:hydrogen sulfide S-(3-amino-3-carboxypropyl)transferase (rxn00952_c0), EC 2.5.1.49
   O-Acetyl-L-homoserine + H2S -> Homocysteine + Acetate  (cytosol)
   Genes: CP001820_1_267 or CP001820_1_270
   KEGG R01287; MetaNetX MNXR95631

3. 5-Methylthio-5-deoxy-D-ribose-1-phosphate ketol-isomerase (rxn03057_c0), EC 5.3.1.23
   methylthioribose-1-phosphate <-> methylthioribulose-1-phosphate  (cytosol)
   Genes: CP001820_1_949
   KEGG R04420; MetaNetX MNXR101759

4. O3-acetyl-L-serine:thiosulfate 2-amino-2-carboxyethyltransferase (reducing, L-cysteine-forming) (rxn05733_c0), EC 2.5.1.49
   O-Acetyl-L-serine + H2S2O3 + trdrd -> H+ + Acetate + L-Cysteine + Sulfite + trdox  (cytosol)
   Genes: CP001820_1_141 or CP001820_1_1581 or CP001820_1_267 or CP001820_1_270
   KEGG R04859; MetaNetX MNXR95636

5. S-methyl-5-thioribose-1-phosphate isomerase (rxn39251_c0), EC 5.3.1.23
   5-Deoxyribose-1-phosphate <-> 5-deoxy-D-ribulose-1-phosphate-c0  (cytosol)
   Genes: CP001820_1_949

Genes: CP001820_1_267, CP001820_1_270, CP001820_1_949, CP001820_1_141, CP001820_1_1581